Intestinimonas_butyriciproducens_ER1_SEED_model (LuisSoares/MMinte): Reactions with no subsystem (part 2 of 3)
Organism: Intestinimonas butyriciproducens
368 reactions and 242 genes.

- 13-methyl-3-hydroxy-tetra-decanoyl-ACP → H2O + 13-methyl-trans-tetra-dec-2-enoyl-ACP in the cytosol_0. 13-methyl-3-hydroxy-tetra-decanoyl-ACP hydro-lyase (EC 4.2.1.0), encoded by unknown gene.
- H+ + 13-methyl-trans-tetra-dec-2-enoyl-ACP + NADH → 13-methyl-tetra-decanoyl-ACP + NAD in the cytosol_0. 13-methyl-trans-tetra-dec-2-enoyl-ACP:NAD+ oxidoreductase (A-specific) (EC 1.3.1.0), encoded by unknown gene.
- Malonyl-acyl-carrierprotein- + 13-methyl-tetra-decanoyl-ACP → CO2 + ACP + 15-methyl-3-oxo-hexa-decanoyl-ACP in the cytosol_0. 13-methyl-tetra-decanoyl-ACP:malonyl-[acyl-carrier-protein] C-acyltransferase (decarboxylating) (EC 2.3.1.0), encoded by fig|1297617.3.peg.2352 and fig|1297617.3.peg.2348.
- NADPH + H+ + 15-methyl-3-oxo-hexa-decanoyl-ACP ⇌ NADP + 15-methyl-3-hydroxy-hexa-decanoyl-ACP in the cytosol_0. 15-methyl-3-oxo-hexa-decanoyl-ACP:NADP+ oxidoreductase (EC 1.1.1.0), encoded by fig|1297617.3.peg.2349 or fig|1297617.3.peg.1030 or fig|1297617.3.peg.2323 or fig|1297617.3.peg.3021 or fig|1297617.3.peg.2784 or fig|1297617.3.peg.3476.
- 15-methyl-3-hydroxy-hexa-decanoyl-ACP → H2O + 15-methyl-trans-hexa-dec-2-enoyl-ACP in the cytosol_0. 15-methyl-3-hydroxy-hexa-decanoyl-ACP hydro-lyase (EC 4.2.1.0), encoded by unknown gene.
- H+ + 15-methyl-trans-hexa-dec-2-enoyl-ACP + NADH → 15-methyl-hexa-decanoyl-ACP + NAD in the cytosol_0. 15-methyl-trans-hexa-dec-2-enoyl-ACP:NAD+ oxidoreductase (A-specific) (EC 1.3.1.0), encoded by unknown gene.
- NADPH + H+ + 4-methyl-3-oxo-pentanoyl-ACP ⇌ NADP + 4-methyl-3-hydroxy-pentanoyl-ACP in the cytosol_0. 4-methyl-3-oxo-pentanoyl-ACP:NADP+ oxidoreductase (EC 1.1.1.0), encoded by fig|1297617.3.peg.2349 or fig|1297617.3.peg.1030 or fig|1297617.3.peg.2323 or fig|1297617.3.peg.3021 or fig|1297617.3.peg.2784 or fig|1297617.3.peg.3476.
- NADPH + H+ + 4-methyl-3-oxo-hexanoyl-ACP ⇌ NADP + 4-methyl-3-hydroxy-hexanoyl-ACP in the cytosol_0. 4-methyl-3-oxo-hexanoyl-ACP:NADP+ oxidoreductase (EC 1.1.1.0), encoded by fig|1297617.3.peg.2349 or fig|1297617.3.peg.1030 or fig|1297617.3.peg.2323 or fig|1297617.3.peg.3021 or fig|1297617.3.peg.2784 or fig|1297617.3.peg.3476.
- 4-methyl-3-hydroxy-hexanoyl-ACP → H2O + 4-methyl-trans-hex-2-enoyl-ACP in the cytosol_0. 4-methyl-3-hydroxy-hexanoyl-ACP hydro-lyase (EC 4.2.1.0), encoded by unknown gene.
- H+ + NADH + 4-methyl-trans-hex-2-enoyl-ACP → 4-methyl-hexanoyl-ACP + NAD in the cytosol_0. 4-methyl-trans-hex-2-enoyl-ACP:NAD+ oxidoreductase (A-specific) (EC 1.3.1.0), encoded by unknown gene.
- Malonyl-acyl-carrierprotein- + 4-methyl-hexanoyl-ACP → CO2 + ACP + 6-methyl-3-oxo-octanoyl-ACP in the cytosol_0. 4-methyl-hexanoyl-ACP:malonyl-[acyl-carrier-protein] C-acyltransferase (decarboxylating) (EC 2.3.1.0), encoded by fig|1297617.3.peg.2352 and fig|1297617.3.peg.2348.
- NADPH + H+ + 6-methyl-3-oxo-octanoyl-ACP ⇌ NADP + 6-methyl-3-hydroxy-octanoyl-ACP in the cytosol_0. 6-methyl-3-oxo-octanoyl-ACP:NADP+ oxidoreductase (EC 1.1.1.0), encoded by fig|1297617.3.peg.2349 or fig|1297617.3.peg.1030 or fig|1297617.3.peg.2323 or fig|1297617.3.peg.3021 or fig|1297617.3.peg.2784 or fig|1297617.3.peg.3476.
- 6-methyl-3-hydroxy-octanoyl-ACP → H2O + 6-methyl-trans-oct-2-enoyl-ACP in the cytosol_0. 6-methyl-3-hydroxy-octanoyl-ACP hydro-lyase (EC 4.2.1.0), encoded by unknown gene.
- H+ + 6-methyl-trans-oct-2-enoyl-ACP + NADH → 6-methyl-octanoyl-ACP + NAD in the cytosol_0. 6-methyl-trans-oct-2-enoyl-ACP:NAD+ oxidoreductase (A-specific) (EC 1.3.1.0), encoded by unknown gene.
- Malonyl-acyl-carrierprotein- + 6-methyl-octanoyl-ACP → CO2 + ACP + 8-methyl-3-oxo-decanoyl-ACP in the cytosol_0. 6-methyl-octanoyl-ACP:malonyl-[acyl-carrier-protein] C-acyltransferase (decarboxylating) (EC 2.3.1.0), encoded by fig|1297617.3.peg.2352 and fig|1297617.3.peg.2348.
- NADPH + H+ + 8-methyl-3-oxo-decanoyl-ACP ⇌ NADP + 8-methyl-3-hydroxy-decanoyl-ACP in the cytosol_0. 8-methyl-3-oxo-decanoyl-ACP:NADP+ oxidoreductase (EC 1.1.1.0), encoded by fig|1297617.3.peg.2349 or fig|1297617.3.peg.1030 or fig|1297617.3.peg.2323 or fig|1297617.3.peg.3021 or fig|1297617.3.peg.2784 or fig|1297617.3.peg.3476.
- 8-methyl-3-hydroxy-decanoyl-ACP → H2O + 8-methyl-trans-dec-2-enoyl-ACP in the cytosol_0. 8-methyl-3-hydroxy-decanoyl-ACP hydro-lyase (EC 4.2.1.0), encoded by unknown gene.
- H+ + 8-methyl-trans-dec-2-enoyl-ACP + NADH → 8-methyl-decanoyl-ACP + NAD in the cytosol_0. 8-methyl-trans-dec-2-enoyl-ACP:NAD+ oxidoreductase (A-specific) (EC 1.3.1.0), encoded by unknown gene.
- Malonyl-acyl-carrierprotein- + 8-methyl-decanoyl-ACP → CO2 + ACP + 10-methyl-3-oxo-dodecanoyl-ACP in the cytosol_0. 8-methyl-decanoyl-ACP:malonyl-[acyl-carrier-protein] C-acyltransferase (decarboxylating) (EC 2.3.1.0), encoded by fig|1297617.3.peg.2352 and fig|1297617.3.peg.2348.
- NADPH + H+ + 10-methyl-3-oxo-dodecanoyl-ACP ⇌ NADP + 10-methyl-3-hydroxy-dodecanoyl-ACP in the cytosol_0. 10-methyl-3-oxo-dodecanoyl-ACP:NADP+ oxidoreductase (EC 1.1.1.0), encoded by fig|1297617.3.peg.2349 or fig|1297617.3.peg.1030 or fig|1297617.3.peg.2323 or fig|1297617.3.peg.3021 or fig|1297617.3.peg.2784 or fig|1297617.3.peg.3476.
- 10-methyl-3-hydroxy-dodecanoyl-ACP → H2O + 10-methyl-trans-dodec-2-enoyl-ACP in the cytosol_0. 10-methyl-3-hydroxy-dodecanoyl-ACP hydro-lyase (EC 4.2.1.0), encoded by unknown gene.
- H+ + NADH + 10-methyl-trans-dodec-2-enoyl-ACP → 10-methyl-dodecanoyl-ACP + NAD in the cytosol_0. 10-methyl-trans-dodec-2-enoyl-ACP:NAD+ oxidoreductase (A-specific) (EC 1.3.1.0), encoded by unknown gene.
- Malonyl-acyl-carrierprotein- + 10-methyl-dodecanoyl-ACP → CO2 + ACP + 12-methyl-3-oxo-tetra-decanoyl-ACP in the cytosol_0. 10-methyl-dodecanoyl-ACP:malonyl-[acyl-carrier-protein] C-acyltransferase (decarboxylating) (EC 2.3.1.0), encoded by fig|1297617.3.peg.2352 and fig|1297617.3.peg.2348.
- NADPH + H+ + 12-methyl-3-oxo-tetra-decanoyl-ACP ⇌ NADP + 12-methyl-3-hydroxy-tetra-decanoyl-ACP in the cytosol_0. 12-methyl-3-oxo-tetra-decanoyl-ACP:NADP+ oxidoreductase (EC 1.1.1.0), encoded by fig|1297617.3.peg.2349 or fig|1297617.3.peg.1030 or fig|1297617.3.peg.2323 or fig|1297617.3.peg.3021 or fig|1297617.3.peg.2784 or fig|1297617.3.peg.3476.
- 12-methyl-3-hydroxy-tetra-decanoyl-ACP → H2O + 12-methyl-trans-tetra-dec-2-enoyl-ACP in the cytosol_0. 12-methyl-3-hydroxy-tetra-decanoyl-ACP hydro-lyase (EC 4.2.1.0), encoded by unknown gene.
- H+ + 12-methyl-trans-tetra-dec-2-enoyl-ACP + NADPH → NADP + 12-methyl-tetra-decanoyl-ACP in the cytosol_0. 12-methyl-trans-tetra-dec-2-enoyl-ACP:NADP+ oxidoreductase (A-specific) (EC 1.3.1.0), encoded by unknown gene.
- Malonyl-acyl-carrierprotein- + 12-methyl-tetra-decanoyl-ACP → CO2 + ACP + 14-methyl-3-oxo-hexa-decanoyl-ACP in the cytosol_0. 12-methyl-tetra-decanoyl-ACP:malonyl-[acyl-carrier-protein] C-acyltransferase (decarboxylating) (EC 2.3.1.0), encoded by fig|1297617.3.peg.2352 and fig|1297617.3.peg.2348.
- NADPH + H+ + 14-methyl-3-oxo-hexa-decanoyl-ACP ⇌ NADP + 14-methyl-3-hydroxy-hexa-decanoyl-ACP in the cytosol_0. 14-methyl-3-oxo-hexa-decanoyl-ACP:NADP+ oxidoreductase (EC 1.1.1.0), encoded by fig|1297617.3.peg.2349 or fig|1297617.3.peg.1030 or fig|1297617.3.peg.2323 or fig|1297617.3.peg.3021 or fig|1297617.3.peg.2784 or fig|1297617.3.peg.3476.
- 14-methyl-3-hydroxy-hexa-decanoyl-ACP → H2O + 14-methyl-trans-hexa-dec-2-enoyl-ACP in the cytosol_0. 14-methyl-3-hydroxy-hexa-decanoyl-ACP hydro-lyase (EC 4.2.1.0), encoded by unknown gene.
- H+ + 14-methyl-trans-hexa-dec-2-enoyl-ACP + NADPH → NADP + 14-methyl-hexa-decanoyl-ACP in the cytosol_0. 14-methyl-trans-hexa-dec-2-enoyl-ACP:NADP+ oxidoreductase (A-specific) (EC 1.3.1.0), encoded by unknown gene.
- → DNA replication in the cytosol_0. DNA replication, encoded by fig|1297617.3.peg.1576 and (fig|1297617.3.peg.1574 or fig|1297617.3.peg.1768) and (fig|1297617.3.peg.2503 or fig|1297617.3.peg.1672 or fig|1297617.3.peg.2758 or fig|1297617.3.peg.2108 or fig|1297617.3.peg.347) and unknown genes and (fig|1297617.3.peg.1173 or fig|1297617.3.peg.755) and fig|1297617.3.peg.1465 and unknown gene and (fig|1297617.3.peg.3654 or fig|1297617.3.peg.3390 or fig|1297617.3.peg.2113) and unknown genes and fig|1297617.3.peg.1218 and unknown gene and fig|1297617.3.peg.1458 and fig|1297617.3.peg.1569 and fig|1297617.3.peg.3225 and (fig|1297617.3.peg.3456 or fig|1297617.3.peg.3197) and fig|1297617.3.peg.1570 and fig|1297617.3.peg.615 and unknown genes and fig|1297617.3.peg.1765.
- H2O + gly-asp-L ⇌ Glycine + L-Aspartate in the cytosol_0. aminopeptidase (EC 3.4.13.18), encoded by (fig|1297617.3.peg.771 or fig|1297617.3.peg.1698) or fig|1297617.3.peg.2909 or (fig|1297617.3.peg.2711 or fig|1297617.3.peg.1834).
- H2O + Gly-Phe ⇌ Glycine + L-Phenylalanine in the cytosol_0. Gly-Phe aminopeptidase (EC 3.4.11.2), encoded by (fig|1297617.3.peg.771 or fig|1297617.3.peg.1698) or fig|1297617.3.peg.2909 or (fig|1297617.3.peg.2711 or fig|1297617.3.peg.1834).
- H2O + L-alanylglycine ⇌ Glycine + L-Alanine in the cytosol_0. aminopeptidase (EC 3.4.13.18), encoded by (fig|1297617.3.peg.771 or fig|1297617.3.peg.1698) or fig|1297617.3.peg.2909 or (fig|1297617.3.peg.2711 or fig|1297617.3.peg.1834).
- H2O + Gly-Tyr ⇌ Glycine + L-Tyrosine in the cytosol_0. Gly-Try aminopeptidase (EC 3.4.11.2), encoded by (fig|1297617.3.peg.771 or fig|1297617.3.peg.1698) or fig|1297617.3.peg.2909 or (fig|1297617.3.peg.2711 or fig|1297617.3.peg.1834).
- H2O + Gly-Gln ⇌ Glycine + L-Glutamine in the cytosol_0. aminopeptidase (EC 3.4.13.18), encoded by (fig|1297617.3.peg.771 or fig|1297617.3.peg.1698) or fig|1297617.3.peg.2909 or (fig|1297617.3.peg.2711 or fig|1297617.3.peg.1834).
- H2O + Gly-Cys ⇌ Glycine + L-Cysteine in the cytosol_0. Gly-Cys aminopeptidase (EC 3.4.11.2), encoded by (fig|1297617.3.peg.771 or fig|1297617.3.peg.1698) or fig|1297617.3.peg.2909 or (fig|1297617.3.peg.2711 or fig|1297617.3.peg.1834).
- H2O + gly-glu-L ⇌ L-Glutamate + Glycine in the cytosol_0. methionyl aminopeptidase, encoded by (fig|1297617.3.peg.771 or fig|1297617.3.peg.1698) or fig|1297617.3.peg.2909 or (fig|1297617.3.peg.2711 or fig|1297617.3.peg.1834).
- H2O + ala-L-glu-L ⇌ L-Glutamate + L-Alanine in the cytosol_0. methionyl aminopeptidase, encoded by (fig|1297617.3.peg.771 or fig|1297617.3.peg.1698) or fig|1297617.3.peg.2909 or (fig|1297617.3.peg.2711 or fig|1297617.3.peg.1834).
- 2-Oxoglutarate + 4-Hydroxy-L-glutamate ⇌ L-Glutamate + 4-Hydroxy-2-oxoglutarate in the cytosol_0. 4-Hydroxy-L-glutamate:2-oxoglutarate aminotransferase (EC 2.6.1.23), encoded by fig|1297617.3.peg.3461 or fig|1297617.3.peg.2243 or fig|1297617.3.peg.424.
- L-Glutamate + H+ + L-3-Cyanoalanine → H2O + CO2 + gamma-Glutamyl-3-aminopropiononitrile in the cytosol_0. gamma glutamyltranspeptidase family protein (EC 2.3.2.2), encoded by fig|1297617.3.peg.3116.
- ATP + L-Glutamate + H+ ⇌ ADP + L-Glutamyl 1-phosphate in the cytosol_0. ATP:L-glutamate 1-phosphotransferase (EC 2.7.2.13), encoded by fig|1297617.3.peg.430.
- H2O + ala-L-Thr-L ⇌ L-Alanine + L-Threonine in the cytosol_0. methionyl aminopeptidase, encoded by (fig|1297617.3.peg.771 or fig|1297617.3.peg.1698) or fig|1297617.3.peg.2909 or (fig|1297617.3.peg.2711 or fig|1297617.3.peg.1834).
- H2O + Ala-Gln ⇌ L-Alanine + L-Glutamine in the cytosol_0. aminopeptidase (EC 3.4.13.18), encoded by (fig|1297617.3.peg.771 or fig|1297617.3.peg.1698) or fig|1297617.3.peg.2909 or (fig|1297617.3.peg.2711 or fig|1297617.3.peg.1834).
- H2O + ala-L-asp-L ⇌ L-Alanine + L-Aspartate in the cytosol_0. aminopeptidase (EC 3.4.13.18), encoded by (fig|1297617.3.peg.771 or fig|1297617.3.peg.1698) or fig|1297617.3.peg.2909 or (fig|1297617.3.peg.2711 or fig|1297617.3.peg.1834).
- H2O + Ala-His ⇌ L-Alanine + L-Histidine in the cytosol_0. aminopeptidase (EC 3.4.13.18), encoded by (fig|1297617.3.peg.771 or fig|1297617.3.peg.1698) or fig|1297617.3.peg.2909 or (fig|1297617.3.peg.2711 or fig|1297617.3.peg.1834).
- H2O + H+ + met-L-ala-L ⇌ L-Alanine + L-Methionine in the cytosol_0. methionyl aminopeptidase, encoded by (fig|1297617.3.peg.771 or fig|1297617.3.peg.1698) or fig|1297617.3.peg.2909 or (fig|1297617.3.peg.2711 or fig|1297617.3.peg.1834).
- H2O + Gly-Met ⇌ Glycine + L-Methionine in the cytosol_0. aminopeptidase (EC 3.4.13.18), encoded by (fig|1297617.3.peg.771 or fig|1297617.3.peg.1698) or fig|1297617.3.peg.2909 or (fig|1297617.3.peg.2711 or fig|1297617.3.peg.1834).
- H2O + Gly-Leu ⇌ Glycine + L-Leucine in the cytosol_0. Gly-Leu aminopeptidase (EC 3.4.11.2), encoded by (fig|1297617.3.peg.771 or fig|1297617.3.peg.1698) or fig|1297617.3.peg.2909 or (fig|1297617.3.peg.2711 or fig|1297617.3.peg.1834).
- H2O + Glycodeoxycholate ⇌ Glycine + Deoxycholate in the cytosol_0. Glycodeoxycholate amidohydrolase (EC 3.5.1.24), encoded by fig|1297617.3.peg.582 or fig|1297617.3.peg.3630.
- H2O + gly-asn-L ⇌ Glycine + L-Asparagine in the cytosol_0. methionyl aminopeptidase, encoded by (fig|1297617.3.peg.771 or fig|1297617.3.peg.1698) or fig|1297617.3.peg.2909 or (fig|1297617.3.peg.2711 or fig|1297617.3.peg.1834).
- H2O + Taurodeoxycholate ⇌ Taurine + Deoxycholate in the cytosol_0. Taurodeoxycholate amidohydrolase (EC 3.5.1.24), encoded by fig|1297617.3.peg.582 or fig|1297617.3.peg.3630.
- H2O + 2 NAD + L-Histidinol ⇌ 2 NADH + 3 H+ + L-Histidine in the cytosol_0. L-Histidinol:NAD+ oxidoreductase (EC 1.1.1.23), encoded by fig|1297617.3.peg.1176.
- ATP + L-Tyrosine + L-Cysteine + 1-deoxy-D-xylulose5-phosphate → H2O + CO2 + PPi + AMP + L-Alanine + 2 H+ + 4-Methyl-5--2-phosphoethyl-thiazole + 4-Hydroxy-benzylalcohol in the cytosol_0. thiazole phosphate synthesis, encoded by unknown genes and (fig|1297617.3.peg.626 or fig|1297617.3.peg.466 or fig|1297617.3.peg.2193 or fig|1297617.3.peg.1862) and unknown genes.
- ATP + Guanidinoethyl methyl phosphate ⇌ ADP + H+ + N'-Phosphoguanidinoethyl methyl phosphate in the cytosol_0. ATP:guanidinoethyyl-methyl-phosphate phosphotransferase (EC 2.7.3.7), encoded by fig|1297617.3.peg.1492.
- Succinylbenzoyl-CoA → CoA + 1-4-Dihydroxy-2-naphthoate in the cytosol_0. O-Succinylbenzoyl-CoA 1,4-dihydroxy-2-naphthoate-lyase (EC 4.1.3.36), encoded by fig|1297617.3.peg.3149.
- ATP + H+ + ribose-5-phosphate ⇌ ADP + Ribose 1,5-bisphosphate in the cytosol_0. ATP:D-ribose-5-phosphate 1-phosphotransferase (EC 2.7.1.18), encoded by fig|1297617.3.peg.3383.
- H2O + 1-Acyl-sn-glycero-3-phosphoethanolamine hexadec-9-enoyl ⇌ H+ + Glycerophosphoethanolamine + hexadecenoate in the cytosol_0. Lysophospholipase L1 (2-acylglycerophosphoethanolamine, n-C16:1) (periplasm) (EC 3.1.1.5), encoded by fig|1297617.3.peg.116.
- H2O + 2-Acyl-sn-glycero-3-phosphoethanolamine dodecanoyl ⇌ H+ + Glycerophosphoethanolamine + ddca in the cytosol_0. Lysophospholipase L2 (2-acylglycerophosphoethanolamine, n-C12:0) (EC 3.1.1.5), encoded by fig|1297617.3.peg.116.
- H2O + L-2-Lysophosphatidylethanolamine ⇌ H+ + Glycerophosphoethanolamine + octadecenoate in the cytosol_0. Lysophospholipase L1 (2-acylglycerophosphoethanolamine, n-C18:1) (periplasm) (EC 3.1.1.5), encoded by fig|1297617.3.peg.116.
- H2O + 2-Acyl-sn-glycero-3-phosphoethanolamine (n-C16:0) ⇌ H+ + Palmitate + Glycerophosphoethanolamine in the cytosol_0. Lysophospholipase L2 (2-acylglycerophosphoethanolamine, n-C16:0) (EC 3.1.1.5), encoded by fig|1297617.3.peg.116.
- H2O + 1-hexadecanoyl-sn-glycerol 3-phosphate ⇌ 2 H+ + Glycerol-3-phosphate + Palmitate in the cytosol_0. Lysophospholipase L1 (2-acylglycerophosphotidate, n-C16:0) (periplasm) (EC 3.1.1.5), encoded by fig|1297617.3.peg.116.
- H2O + 2-dodecanoyl-sn-glycerol 3-phosphate ⇌ 2 H+ + Glycerol-3-phosphate + ddca in the cytosol_0. Lysophospholipase L2 (2-acylglycerophosphotidate, n-C12:0) (EC 3.1.1.5), encoded by fig|1297617.3.peg.116.
- H2O + 1-dodecanoyl-sn-glycerol 3-phosphate ⇌ H+ + Glycerol-3-phosphate + ddca in the cytosol_0. Lysophospholipase L1 (2-acylglycerophosphotidate, n-C12:0) (periplasm) (EC 3.1.1.5), encoded by fig|1297617.3.peg.116.
- H2O + 2-octadec-11-enoyl-sn-glycerol 3-phosphate ⇌ 2 H+ + Glycerol-3-phosphate + octadecenoate in the cytosol_0. Lysophospholipase L2 (2-acylglycerophosphotidate, n-C18:1) (EC 3.1.1.5), encoded by fig|1297617.3.peg.116.
- H2O + 1-octadec-11-enoyl-sn-glycerol 3-phosphate ⇌ 2 H+ + Glycerol-3-phosphate + octadecenoate in the cytosol_0. Lysophospholipase L1 (2-acylglycerophosphotidate, n-C18:1) (periplasm) (EC 3.1.1.5), encoded by fig|1297617.3.peg.116.
- Glycerol-3-phosphate + CDP-1,2-dihexadecanoylglycerol ⇌ CMP + Phosphatidylglycerophosphate dihexadecanoyl in the cytosol_0. Phosphatidylglycerol synthase (n-C16:0) (EC 2.7.8.5), encoded by fig|1297617.3.peg.2287.
- Glycerol-3-phosphate + CDP-1,2-dioctadec-11-enoylglycerol ⇌ CMP + Phosphatidylglycerophosphate dioctadec-11-enoyl in the cytosol_0. Phosphatidylglycerol synthase (n-C18:1) (EC 2.7.8.5), encoded by fig|1297617.3.peg.2287.
- H2O + 2-octadecanoyl-sn-glycerol 3-phosphate ⇌ 2 H+ + Glycerol-3-phosphate + ocdca in the cytosol_0. Lysophospholipase L2 (2-acylglycerophosphotidate, n-C18:0) (EC 3.1.1.5), encoded by fig|1297617.3.peg.116.
- Glycerol-3-phosphate + Q ⇌ Glycerone-phosphate + QH2 in the cytosol_0. sn-glycerol 3-phosphate:ubiquinone oxidoreductase (EC 1.1.5.3), encoded by fig|1297617.3.peg.3284.
- Glycerol-3-phosphate + Chinone ⇌ Glycerone-phosphate + Quinol in the cytosol_0. sn-glycerol 3-phosphate:quinone oxidoreductase (EC 1.1.5.3), encoded by fig|1297617.3.peg.3284.
- H2O + Glycerone-phosphate → Phosphate + Glycerone in the cytosol_0. Glycerone phosphate phosphohydrolase (alkaline optimum) (EC 3.1.3.1, 3.1.3.2), encoded by fig|1297617.3.peg.1450.
- H2O + 1-octadecanoyl-sn-glycerol 3-phosphate ⇌ H+ + Glycerol-3-phosphate + ocdca in the cytosol_0. Lysophospholipase L1 (2-acylglycerophosphotidate, n-C18:0) (periplasm) (EC 3.1.1.5), encoded by fig|1297617.3.peg.116.
- H2O + 2-hexadec-9-enoyl-sn-glycerol 3-phosphate ⇌ 2 H+ + Glycerol-3-phosphate + hexadecenoate in the cytosol_0. Lysophospholipase L2 (2-acylglycerophosphotidate, n-C16:1) (EC 3.1.1.5), encoded by fig|1297617.3.peg.116.
- H2O + 2-hexadecanoyl-sn-glycerol 3-phosphate ⇌ 2 H+ + Glycerol-3-phosphate + Palmitate in the cytosol_0. Lysophospholipase L2 (2-acylglycerophosphotidate, n-C16:0) (EC 3.1.1.5), encoded by fig|1297617.3.peg.116.
- Glycerol-3-phosphate + CDP-1,2-ditetradec-7-enoylglycerol ⇌ CMP + Phosphatidylglycerophosphate ditetradec-7-enoyl in the cytosol_0. Phosphatidylglycerol synthase (n-C14:1) (EC 2.7.8.5), encoded by fig|1297617.3.peg.2287.
- H2O + 2-tetradecanoyl-sn-glycerol 3-phosphate ⇌ 2 H+ + Glycerol-3-phosphate + Myristic acid in the cytosol_0. Lysophospholipase L2 (2-acylglycerophosphotidate, n-C14:0) (EC 3.1.1.5), encoded by fig|1297617.3.peg.116.
- H2O + 1-hexadec-9-enoyl-sn-glycerol 3-phosphate ⇌ 2 H+ + Glycerol-3-phosphate + hexadecenoate in the cytosol_0. Lysophospholipase L1 (2-acylglycerophosphotidate, n-C16:1) (periplasm) (EC 3.1.1.5), encoded by fig|1297617.3.peg.116.
- H2O + 1-tetradecanoyl-sn-glycerol 3-phosphate ⇌ H+ + Glycerol-3-phosphate + Myristic acid in the cytosol_0. Lysophospholipase L1 (2-acylglycerophosphotidate, n-C14:0) (periplasm) (EC 3.1.1.5), encoded by fig|1297617.3.peg.116.
- Glycerol-3-phosphate + CDP-1,2-didodecanoylglycerol ⇌ CMP + Phosphatidylglycerophosphate didodecanoyl in the cytosol_0. Phosphatidylglycerol synthase (n-C12:0) (EC 2.7.8.5), encoded by fig|1297617.3.peg.2287.
- Glycerol-3-phosphate + CDP-1,2-dihexadec-9-enoylglycerol ⇌ CMP + Phosphatidylglycerophosphate dihexadec-9-enoyl in the cytosol_0. Phosphatidylglycerol synthase (n-C16:1) (EC 2.7.8.5), encoded by fig|1297617.3.peg.2287.
- H2O + 2-Acyl-sn-glycero-3-phosphoethanolamine tetradecanoyl ⇌ H+ + Glycerophosphoethanolamine + Myristic acid in the cytosol_0. Lysophospholipase L2 (2-acylglycerophosphoethanolamine, n-C14:0) (EC 3.1.1.5), encoded by fig|1297617.3.peg.116.
- H2O + 2-Acyl-sn-glycero-3-phosphoethanolamine octadec-11-enoyl ⇌ H+ + Glycerophosphoethanolamine + octadecenoate in the cytosol_0. Lysophospholipase L2 (2-acylglycerophosphoethanolamine, n-C18:1) (EC 3.1.1.5), encoded by fig|1297617.3.peg.116.
- H2O + 2-Acyl-sn-glycero-3-phosphoethanolamine (n-C18:0) ⇌ H+ + Glycerophosphoethanolamine + ocdca in the cytosol_0. Lysophospholipase L2 (2-acylglycerophosphoethanolamine, n-C18:0) (EC 3.1.1.5), encoded by fig|1297617.3.peg.116.
- H2O + 1-Acyl-sn-glycero-3-phosphoethanolamine tetradecanoyl ⇌ H+ + Glycerophosphoethanolamine + Myristic acid in the cytosol_0. Lysophospholipase L1 (2-acylglycerophosphoethanolamine, n-C14:0) (periplasm) (EC 3.1.1.5), encoded by fig|1297617.3.peg.116.
- H2O + 1-Acyl-sn-glycero-3-phosphoethanolamine dodecanoyl ⇌ H+ + Glycerophosphoethanolamine + ddca in the cytosol_0. Lysophospholipase L1 (2-acylglycerophosphoethanolamine, n-C12:0) (periplasm) (EC 3.1.1.5), encoded by fig|1297617.3.peg.116.
- H2O + 1-Acyl-sn-glycero-3-phosphoethanolamine hexadecanoyl ⇌ H+ + Palmitate + Glycerophosphoethanolamine in the cytosol_0. Lysophospholipase L1 (2-acylglycerophosphoethanolamine, n-C16:0) (periplasm) (EC 3.1.1.5), encoded by fig|1297617.3.peg.116.
- H2O + 1-Acyl-sn-glycero-3-phosphoglycerol hexadecanoyl ⇌ H+ + Palmitate + Glycerophosphoglycerol in the cytosol_0. Lysophospholipase L1 (2-acylglycerophosphoglycerol, n-C16:0) (periplasm) (EC 3.1.1.5), encoded by fig|1297617.3.peg.116.
- H2O + 2-Acyl-sn-glycero-3-phosphoglycerol hexadecanoyl ⇌ H+ + Palmitate + Glycerophosphoglycerol in the cytosol_0. Lysophospholipase L2 (2-acylglycerophosphoglycerol, n-C16:0) (EC 3.1.1.5), encoded by fig|1297617.3.peg.116.
- H2O + 1-Acyl-sn-glycero-3-phosphoglycerol hexadec-9-enoyl ⇌ H+ + Glycerophosphoglycerol + hexadecenoate in the cytosol_0. Lysophospholipase L1 (2-acylglycerophosphoglycerol, n-C16:1) (periplasm) (EC 3.1.1.5), encoded by fig|1297617.3.peg.116.
- H2O + 2-Acyl-sn-glycero-3-phosphoglycerol dodecanoyl ⇌ H+ + ddca + Glycerophosphoglycerol in the cytosol_0. Lysophospholipase L2 (2-acylglycerophosphoglycerol, n-C12:0) (EC 3.1.1.5), encoded by fig|1297617.3.peg.116.
- H2O + 1-Acyl-sn-glycero-3-phosphoglycerol dodecanoyl ⇌ H+ + ddca + Glycerophosphoglycerol in the cytosol_0. Lysophospholipase L1 (2-acylglycerophosphoglycerol, n-C12:0) (periplasm) (EC 3.1.1.5), encoded by fig|1297617.3.peg.116.
- H2O + 1-Acyl-sn-glycero-3-phosphoglycerol octadecanoyl ⇌ H+ + ocdca + Glycerophosphoglycerol in the cytosol_0. Lysophospholipase L1 (2-acylglycerophosphoglycerol, n-C18:0) (periplasm) (EC 3.1.1.5), encoded by fig|1297617.3.peg.116.
- H2O + 2-Acyl-sn-glycero-3-phosphoglycerol octadecanoyl ⇌ H+ + ocdca + Glycerophosphoglycerol in the cytosol_0. Lysophospholipase L2 (2-acylglycerophosphoglycerol, n-C18:0) (EC 3.1.1.5), encoded by fig|1297617.3.peg.116.
- H2O + 1-Acyl-sn-glycero-3-phosphoglycerol tetradec-7-enoyl ⇌ H+ + Glycerophosphoglycerol + tetradecenoate in the cytosol_0. Lysophospholipase L1 (2-acylglycerophosphoglycerol, n-C14:1) (periplasm) (EC 3.1.1.5), encoded by fig|1297617.3.peg.116.
- H2O + 2-Acyl-sn-glycero-3-phosphoglycerol tetradecanoyl ⇌ H+ + Glycerophosphoglycerol + Myristic acid in the cytosol_0. Lysophospholipase L2 (2-acylglycerophosphoglycerol, n-C14:0) (EC 3.1.1.5), encoded by fig|1297617.3.peg.116.
- H2O + 2-Acyl-sn-glycero-3-phosphoglycerol octadec-11-enoyl ⇌ H+ + Glycerophosphoglycerol + octadecenoate in the cytosol_0. Lysophospholipase L2 (2-acylglycerophosphoglycerol, n-C18:1) (EC 3.1.1.5), encoded by fig|1297617.3.peg.116.
- H2O + 1-Acyl-sn-glycero-3-phosphoglycerol tetradecanoyl ⇌ H+ + Glycerophosphoglycerol + Myristic acid in the cytosol_0. Lysophospholipase L1 (2-acylglycerophosphoglycerol, n-C14:0) (periplasm) (EC 3.1.1.5), encoded by fig|1297617.3.peg.116.
- H2O + 1-Acyl-sn-glycero-3-phosphoglycerol octadec-11-enoyl ⇌ H+ + Glycerophosphoglycerol + octadecenoate in the cytosol_0. Lysophospholipase L1 (2-acylglycerophosphoglycerol, n-C18:1) (periplasm) (EC 3.1.1.5), encoded by fig|1297617.3.peg.116.
- H2O + 2-Acyl-sn-glycero-3-phosphoglycerol hexadec-9-enoyl ⇌ H+ + Glycerophosphoglycerol + hexadecenoate in the cytosol_0. Lysophospholipase L2 (2-acylglycerophosphoglycerol, n-C16:1) (EC 3.1.1.5), encoded by fig|1297617.3.peg.116.
- ATP + CoA + hexadecenoate → PPi + AMP + Hexadecenoyl-CoA in the cytosol_0. fatty-acid--CoA ligase (hexadecenoate), peroxisomal, encoded by fig|1297617.3.peg.199.
- H2O + 2-Acyl-sn-glycero-3-phosphoethanolamine hexadec-9-enoyl ⇌ H+ + Glycerophosphoethanolamine + hexadecenoate in the cytosol_0. Lysophospholipase L2 (2-acylglycerophosphoethanolamine, n-C16:1) (EC 3.1.1.5), encoded by fig|1297617.3.peg.116.
- H2O + 1-Acyl-sn-glycero-3-phosphoethanolamine tetradec-7-enoyl ⇌ H+ + Glycerophosphoethanolamine + tetradecenoate in the cytosol_0. Lysophospholipase L1 (2-acylglycerophosphoethanolamine, n-C14:1) (periplasm) (EC 3.1.1.5), encoded by fig|1297617.3.peg.116.
- ATP + CoA + octadecenoate → PPi + AMP + Octadecenoyl-CoA in the cytosol_0. fatty-acid--CoA ligase (octadecenoate), encoded by fig|1297617.3.peg.199.
- UDP-glucose + 1,2-Dianteisopentadecanoyl-sn-glycerol ⇌ UDP + Monoglucosyl-1,2 dianteisopentadecanoylglycerol in the cytosol_0. anteisopentadecanoyl-UDP-glucosyltransferase (monoglucosyl), encoded by fig|1297617.3.peg.228.
- UDP-glucose + Monoglucosyl-1,2 dianteisopentadecanoylglycerol ⇌ UDP + Diglucosyl-1,2 dianteisopentadecanoylglycerol in the cytosol_0. anteisopentadecanoyl-UDP-glucosyltransferase (diglucosyl), encoded by fig|1297617.3.peg.228.
- H2O + Deoxylimonate ⇌ H+ + Deoxylimononic acid D-ring-lactone in the cytosol_0. Deoxylimonate A-ring-lactonohydrolase (EC 3.1.1.46), encoded by fig|1297617.3.peg.116.
- H+ + Myristoyl-ACP + 1-tetradecanoyl-sn-glycerol 3-phosphate → ACP + 1,2-ditetradecanoyl-sn-glycerol 3-phosphate in the cytosol_0. 1-tetradecanoyl-sn-glycerol 3-phosphate O-acyltransferase (n-C14:0) (EC 2.3.1.51), encoded by fig|1297617.3.peg.633.
- CMP-N-acetylneuraminate + GT1a ⇌ CMP + H+ + GQ1 in the cytosol_0. rxn03463 (EC 2.4.99.8), encoded by fig|1297617.3.peg.537.
- ATP + Nucleoside phosphate ⇌ ADP + NDP in the cytosol_0. ATP:nucleoside-phosphate phosphotransferase (EC 2.7.4.4), encoded by fig|1297617.3.peg.617.
- NADP + 2,6-Dioxo-6-phenylhexanoate ⇌ NADPH + H+ + 2,6-Dioxo-6-phenylhexa-3-enoate in the cytosol_0. 2,6-dioxo-6-phenylhexanoate:NADP+ delta2-oxidoreductase (EC 1.3.1.40), encoded by fig|1297617.3.peg.1309.
- H2S2O3 + O-Acetyl-L-serine + trdrd → Acetate + H+ + Sulfite + L-Cysteine + trdox in the cytosol_0. O3 acetyl L serine thiosulfate 2 amino 2 carboxyethyltransferase reducing L cysteine forming (EC 2.5.1.47, 2.5.1.49), encoded by fig|1297617.3.peg.1526 or fig|1297617.3.peg.1867.
- NADH + H+ + 2-C-methyl-D-erythritol2-4-cyclodiphosphate → H2O + NAD + 1-Hydroxy-2-methyl-2-butenyl 4-diphosphate in the cytosol_0. 2C methyl D erythritol 2 4 cyclodiphosphate dehydratase, encoded by fig|1297617.3.peg.1172.
- CMP-N-acetylneuraminate + GD1a ⇌ CMP + H+ + GT1b in the cytosol_0. rxn03185 (EC 2.4.99.8), encoded by fig|1297617.3.peg.537.
- NAD + (R)-Mandelate ⇌ NADH + H+ + Benzoylformate in the cytosol_0. rxn02687 (EC 1.1.1.379, 1.2.1.-), encoded by fig|1297617.3.peg.552.
- Malonyl-acyl-carrierprotein- + 4-methyl-pentanoyl-ACP → CO2 + ACP + 6-methyl-3-oxo-heptanoyl-ACP in the cytosol_0. 4-methyl-pentanoyl-ACP:malonyl-[acyl-carrier-protein] C-acyltransferase (decarboxylating) (EC 2.3.1.0), encoded by fig|1297617.3.peg.2352 and fig|1297617.3.peg.2348.
- NADPH + H+ + 6-methyl-3-oxo-heptanoyl-ACP ⇌ NADP + 6-methyl-3-hydroxy-heptanoyl-ACP in the cytosol_0. 6-methyl-3-oxo-heptanoyl-ACP:NADP+ oxidoreductase (EC 1.1.1.0), encoded by fig|1297617.3.peg.2349 or fig|1297617.3.peg.1030 or fig|1297617.3.peg.2323 or fig|1297617.3.peg.3021 or fig|1297617.3.peg.2784 or fig|1297617.3.peg.3476.
- NADH + 2 H+ + Riboflavin ⇌ NAD + Reduced riboflavin in the cytosol_0. reduced riboflavin NAD oxidoreductase (EC 1.5.1.30, 1.5.1.41), encoded by fig|1297617.3.peg.1118.
- NAD + TTP ⇌ NADP + H+ + dTDP in the cytosol_0. NAD kinase (dTTP) (EC 2.7.1.23), encoded by fig|1297617.3.peg.541.
- H2O + gly-pro-L → Glycine + L-Proline in the cytosol_0. methionyl aminopeptidase, encoded by (fig|1297617.3.peg.771 or fig|1297617.3.peg.1698) or fig|1297617.3.peg.2909 or (fig|1297617.3.peg.2711 or fig|1297617.3.peg.1834).
- O2 + 2 2-Methylbutyryl-CoA → 2 H2O + 2 Tiglyl-CoA in the cytosol_0. (S)-2-methylbutanoyl-CoA:oxygen 2,3-oxidoreductase (EC 1.3.99.2), encoded by fig|1297617.3.peg.198 or fig|1297617.3.peg.1337 or fig|1297617.3.peg.717 or fig|1297617.3.peg.3024 or fig|1297617.3.peg.3058 or fig|1297617.3.peg.1088 or fig|1297617.3.peg.3608 or fig|1297617.3.peg.2853 or fig|1297617.3.peg.1336.
- ATP + CoA + fa4 → PPi + AMP + fa4coa in the cytosol_0. FACOAL150(anteiso) (EC 6.2.1.3), encoded by fig|1297617.3.peg.199.
- H+ + Dodecanoyl-ACP + 1-dodecanoyl-sn-glycerol 3-phosphate → ACP + 1,2-didodecanoyl-sn-glycerol 3-phosphate in the cytosol_0. 1-tetradecanoyl-sn-glycerol 3-phosphate O-acyltransferase (n-C12:0) (EC 2.3.1.51), encoded by fig|1297617.3.peg.633.
- CTP + 1,2-didodecanoyl-sn-glycerol 3-phosphate ⇌ PPi + H+ + CDP-1,2-didodecanoylglycerol in the cytosol_0. CDP-diacylglycerol synthetase (n-C12:0) (EC 2.7.7.41), encoded by fig|1297617.3.peg.1169.
- L-Serine + CDP-1,2-didodecanoylglycerol → CMP + 2 H+ + phosphatidylserine didodecanoyl in the cytosol_0. Phosphatidylserine syntase (n-C12:0) (EC 2.7.8.8), encoded by fig|1297617.3.peg.2392.